Pathway: Metabolic pathways - Paludibaculum fermentans (part 3 of 8)
KEGG pathway pfer01100
Organism: Paludibaculum fermentans (Prokaryotes > Bacteria > Acidobacteriota > Paludibaculum)
Genes are placed on KEGG's reference pathway by orthology. The organism may not use every step.

[GDP-L-Fuc biosynthesis, GDP-Man => GDP-L-Fuc (module M01016, complete in this genome)]
2. GDP-4-dehydro-6-deoxy-D-mannose <=> GDP-L-fucose. GDP-L-fucose + NADP+ <=> GDP-4-dehydro-6-deoxy-D-mannose + NADPH + H+ (R05692, EC 1.1.1.271). Catalysed by GDP-L-fucose synthase: IRI77_19805, IRI77_21570.

[GDP-L-Fuc biosynthesis, L-Fuc => GDP-L-Fuc (module M01001, complete in this genome)]
1. L-Fucose <=> L-Fucose 1-phosphate. ATP + L-Fucose <=> ADP + L-Fucose 1-phosphate (R03161, EC 2.7.1.52). Catalysed by fucokinase / fucose-1-phosphate guanylyltransferase: IRI77_32210.
2. L-Fucose 1-phosphate <=> GDP-L-fucose. GTP + L-Fucose 1-phosphate <=> Diphosphate + GDP-L-fucose (R01951, EC 2.7.7.30). Catalysed by fucokinase / fucose-1-phosphate guanylyltransferase: IRI77_32210.

[beta-Oxidation (module M00087, partly present)]
1. Palmitoyl-CoA <=> trans-Hexadec-2-enoyl-CoA. Palmitoyl-CoA + FAD <=> trans-Hexadec-2-enoyl-CoA + FADH2 (R01279, EC 1.3.8.7). Catalysed by acyl-CoA dehydrogenase: IRI77_16020.
2. trans-Hexadec-2-enoyl-CoA <=> (S)-3-Hydroxyhexadecanoyl-CoA. Reaction R04738. No gene is listed for this step.
3. (S)-3-Hydroxyhexadecanoyl-CoA <=> 3-Oxopalmitoyl-CoA. (S)-3-Hydroxyhexadecanoyl-CoA + NAD+ <=> 3-Oxopalmitoyl-CoA + NADH + H+ (R04737, EC 1.1.1.35). Catalysed by 3-hydroxyacyl-CoA dehydrogenase: IRI77_31615.
4. 3-Oxopalmitoyl-CoA <=> Tetradecanoyl-CoA + Acetyl-CoA. Tetradecanoyl-CoA + Acetyl-CoA <=> CoA + 3-Oxopalmitoyl-CoA (R03991, EC 2.3.1.16). Catalysed by acetyl-CoA acyltransferase: IRI77_31620.
5. Tetradecanoyl-CoA <=> trans-Tetradec-2-enoyl-CoA. Tetradecanoyl-CoA + FAD <=> trans-Tetradec-2-enoyl-CoA + FADH2 (R03990, EC 1.3.8.7). Catalysed by acyl-CoA dehydrogenase: IRI77_16020.
6. trans-Tetradec-2-enoyl-CoA <=> (S)-3-Hydroxytetradecanoyl-CoA. Reaction R04740. No gene is listed for this step.
7. (S)-3-Hydroxytetradecanoyl-CoA <=> 3-Oxotetradecanoyl-CoA. (S)-3-Hydroxytetradecanoyl-CoA + NAD+ <=> 3-Oxotetradecanoyl-CoA + NADH (R04739, EC 1.1.1.35). Catalysed by 3-hydroxyacyl-CoA dehydrogenase: IRI77_31615.
8. 3-Oxotetradecanoyl-CoA <=> Lauroyl-CoA + Acetyl-CoA. Lauroyl-CoA + Acetyl-CoA <=> CoA + 3-Oxotetradecanoyl-CoA (R03858, EC 2.3.1.16). Catalysed by acetyl-CoA acyltransferase: IRI77_31620.
9. Lauroyl-CoA <=> 2-trans-Dodecenoyl-CoA. Lauroyl-CoA + FAD <=> 2-trans-Dodecenoyl-CoA + FADH2 (R03857, EC 1.3.8.7). Catalysed by acyl-CoA dehydrogenase: IRI77_16020.
10. 2-trans-Dodecenoyl-CoA <=> (S)-3-Hydroxydodecanoyl-CoA. Reaction R04170. No gene is listed for this step.
11. (S)-3-Hydroxydodecanoyl-CoA <=> 3-Oxododecanoyl-CoA. (S)-3-Hydroxydodecanoyl-CoA + NAD+ <=> 3-Oxododecanoyl-CoA + NADH + H+ (R04741, EC 1.1.1.35). Catalysed by 3-hydroxyacyl-CoA dehydrogenase: IRI77_31615.
12. 3-Oxododecanoyl-CoA <=> Decanoyl-CoA + Acetyl-CoA. Decanoyl-CoA + Acetyl-CoA <=> CoA + 3-Oxododecanoyl-CoA (R04742, EC 2.3.1.16). Catalysed by acetyl-CoA acyltransferase: IRI77_31620.
13. Decanoyl-CoA <=> trans-Dec-2-enoyl-CoA. Decanoyl-CoA + FAD <=> trans-Dec-2-enoyl-CoA + FADH2 (R04754, EC 1.3.8.7). Catalysed by acyl-CoA dehydrogenase: IRI77_16020.
14. trans-Dec-2-enoyl-CoA <=> (S)-Hydroxydecanoyl-CoA. Reaction R04744. No gene is listed for this step.
15. (S)-Hydroxydecanoyl-CoA <=> 3-Oxodecanoyl-CoA. (S)-Hydroxydecanoyl-CoA + NAD+ <=> 3-Oxodecanoyl-CoA + NADH + H+ (R04743, EC 1.1.1.35). Catalysed by 3-hydroxyacyl-CoA dehydrogenase: IRI77_31615.
16. 3-Oxodecanoyl-CoA <=> Octanoyl-CoA + Acetyl-CoA. Octanoyl-CoA + Acetyl-CoA <=> CoA + 3-Oxodecanoyl-CoA (R03778, EC 2.3.1.16). Catalysed by acetyl-CoA acyltransferase: IRI77_31620.
17. Octanoyl-CoA <=> trans-Oct-2-enoyl-CoA. Octanoyl-CoA + FAD <=> trans-Oct-2-enoyl-CoA + FADH2 (R03777, EC 1.3.8.7). Catalysed by acyl-CoA dehydrogenase: IRI77_16020.
18. trans-Oct-2-enoyl-CoA <=> (S)-3-Hydroxyoctanoyl-CoA. Reaction R04746. No gene is listed for this step.
19. (S)-3-Hydroxyoctanoyl-CoA <=> 3-Oxooctanoyl-CoA. (S)-3-Hydroxyoctanoyl-CoA + NAD+ <=> 3-Oxooctanoyl-CoA + NADH + H+ (R04745, EC 1.1.1.35). Catalysed by 3-hydroxyacyl-CoA dehydrogenase: IRI77_31615.
20. 3-Oxooctanoyl-CoA <=> Hexanoyl-CoA + Acetyl-CoA. Hexanoyl-CoA + Acetyl-CoA <=> CoA + 3-Oxooctanoyl-CoA (R04747, EC 2.3.1.16). Catalysed by acetyl-CoA acyltransferase: IRI77_31620.
21. Hexanoyl-CoA <=> trans-Hex-2-enoyl-CoA. Hexanoyl-CoA + FAD <=> trans-Hex-2-enoyl-CoA + FADH2 (R04751, EC 1.3.8.5, 1.3.8.7). Catalysed by acyl-CoA dehydrogenase: IRI77_16020; short-chain 2-methylacyl-CoA dehydrogenase: IRI77_14895.
22. trans-Hex-2-enoyl-CoA <=> (S)-Hydroxyhexanoyl-CoA. Reaction R04749. No gene is listed for this step.
23. (S)-Hydroxyhexanoyl-CoA <=> 3-Oxohexanoyl-CoA. (S)-Hydroxyhexanoyl-CoA + NAD+ <=> 3-Oxohexanoyl-CoA + NADH + H+ (R04748, EC 1.1.1.35). Catalysed by 3-hydroxyacyl-CoA dehydrogenase: IRI77_31615.
24. 3-Oxohexanoyl-CoA <=> Butanoyl-CoA + Acetyl-CoA. Acetyl-CoA + Butanoyl-CoA <=> CoA + 3-Oxohexanoyl-CoA (R01177, EC 2.3.1.16, 2.3.1.9). Catalysed by acetyl-CoA C-acetyltransferase: IRI77_07660, IRI77_22295; acetyl-CoA acyltransferase: IRI77_31620.
25. Butanoyl-CoA <=> Crotonoyl-CoA. Butanoyl-CoA + FAD <=> FADH2 + Crotonoyl-CoA (R01175, EC 1.3.8.7). Catalysed by acyl-CoA dehydrogenase: IRI77_16020; short-chain 2-methylacyl-CoA dehydrogenase: IRI77_14895.
26. Crotonoyl-CoA <=> (S)-3-Hydroxybutanoyl-CoA. Reaction R03026. No gene is listed for this step.
27. (S)-3-Hydroxybutanoyl-CoA <=> Acetoacetyl-CoA. (S)-3-Hydroxybutanoyl-CoA + NAD+ <=> Acetoacetyl-CoA + NADH + H+ (R01975, EC 1.1.1.35). Catalysed by 3-hydroxyacyl-CoA dehydrogenase: IRI77_31615.
28. Acetoacetyl-CoA <=> Acetyl-CoA. 2 Acetyl-CoA <=> CoA + Acetoacetyl-CoA (R00238, EC 2.3.1.16, 2.3.1.9). Catalysed by acetyl-CoA C-acetyltransferase: IRI77_07660, IRI77_22295; acetyl-CoA acyltransferase: IRI77_31620.

[Tetrahydrofolate biosynthesis, GTP => THF (module M00126, partly present)]
1. GTP <=> Formamidopyrimidine nucleoside triphosphate. Reaction R00428 (folE), as in step 1 of module M00988.
2. Formamidopyrimidine nucleoside triphosphate <=> 2,5-Diaminopyrimidine nucleoside triphosphate. Reaction R05046 (folE), as in step 2 of module M00988.
3. 2,5-Diaminopyrimidine nucleoside triphosphate <=> 2,5-Diamino-6-(5'-triphosphoryl-3',4'-trihydroxy-2'-oxopentyl)-amino-4-oxopyrimidine. Reaction R05048 (folE), as in step 3 of module M00988.
4. 2,5-Diamino-6-(5'-triphosphoryl-3',4'-trihydroxy-2'-oxopentyl)-amino-4-oxopyrimidine <=> 7,8-Dihydroneopterin 3'-triphosphate. Reaction R04639 (folE), as in step 4 of module M00988.
5. 7,8-Dihydroneopterin 3'-triphosphate <=> Dihydroneopterin phosphate. Reaction R04638. No gene is listed for this step.
6. Dihydroneopterin phosphate <=> 7,8-Dihydroneopterin. Reaction R04621. No gene is listed for this step.
  Alternative to steps 5-6: 7,8-Dihydroneopterin 3'-triphosphate <=> 7,8-Dihydroneopterin. 7,8-Dihydroneopterin 3'-triphosphate + 3 H2O <=> 7,8-Dihydroneopterin + 3 Orthophosphate (R04620, EC 3.1.3.1). Catalysed by alkaline phosphatase: IRI77_02410, IRI77_17105, IRI77_30225; alkaline phosphatase D: IRI77_16195.
7. 7,8-Dihydroneopterin <=> 6-(Hydroxymethyl)-7,8-dihydropterin. 7,8-Dihydroneopterin <=> Glycolaldehyde + 6-(Hydroxymethyl)-7,8-dihydropterin (R03504, EC 4.1.2.25). Catalysed by 7,8-dihydroneopterin aldolase/epimerase/oxygenase: folB (IRI77_27430).
8. 6-(Hydroxymethyl)-7,8-dihydropterin <=> 6-Hydroxymethyl-7,8-dihydropterin diphosphate. ATP + 6-(Hydroxymethyl)-7,8-dihydropterin <=> AMP + 6-Hydroxymethyl-7,8-dihydropterin diphosphate (R03503, EC 2.7.6.3). Catalysed by 2-amino-4-hydroxy-6-hydroxymethyldihydropteridine diphosphokinase: folK (IRI77_27435).
9. From the product of step 7: 6-(Hydroxymethyl)-7,8-dihydropterin <=> Dihydropteroate. 6-(Hydroxymethyl)-7,8-dihydropterin + 4-Aminobenzoate <=> Dihydropteroate + H2O (R03066, EC 2.5.1.15). Catalysed by dihydropteroate synthase: folP (IRI77_27425), folP (IRI77_27475).
10. From the product of step 8: 6-Hydroxymethyl-7,8-dihydropterin diphosphate <=> Dihydropteroate. 6-Hydroxymethyl-7,8-dihydropterin diphosphate + 4-Aminobenzoate <=> Diphosphate + Dihydropteroate (R03067, EC 2.5.1.15). Catalysed by dihydropteroate synthase: folP.
11. Dihydropteroate <=> Dihydrofolate. ATP + Dihydropteroate + L-Glutamate <=> ADP + Orthophosphate + Dihydrofolate (R02237, EC 6.3.2.12, 6.3.2.17). Catalysed by dihydrofolate synthase / folylpolyglutamate synthase: IRI77_27515.
12. Dihydrofolate <=> Tetrahydrofolate. Reaction R00936 or R00939. No gene is listed for this step.

[De novo purine biosynthesis, PRPP + glutamine => IMP (module M00048, partly present)]
1. 5-Phospho-alpha-D-ribose 1-diphosphate + L-Glutamine <=> 5-Phosphoribosylamine. 5-Phosphoribosylamine + Diphosphate + L-Glutamate <=> L-Glutamine + 5-Phospho-alpha-D-ribose 1-diphosphate + H2O (R01072, EC 2.4.2.14). Catalysed by amidophosphoribosyltransferase: IRI77_27310.
2. 5-Phosphoribosylamine <=> 5'-Phosphoribosylglycinamide. ATP + 5-Phosphoribosylamine + Glycine <=> ADP + Orthophosphate + 5'-Phosphoribosylglycinamide (R04144, EC 6.3.4.13). Catalysed by phosphoribosylamine---glycine ligase: purD (IRI77_23745).
3. 5'-Phosphoribosylglycinamide <=> 5'-Phosphoribosyl-N-formylglycinamide. 10-Formyltetrahydrofolate + 5'-Phosphoribosylglycinamide <=> Tetrahydrofolate + 5'-Phosphoribosyl-N-formylglycinamide (R04325, EC 2.1.2.2). Catalysed by phosphoribosylglycinamide formyltransferase 1: IRI77_23390.
4. 5'-Phosphoribosyl-N-formylglycinamide <=> 2-(Formamido)-N1-(5'-phosphoribosyl)acetamidine. ATP + 5'-Phosphoribosyl-N-formylglycinamide + L-Glutamine + H2O <=> ADP + Orthophosphate + 2-(Formamido)-N1-(5'-phosphoribosyl)acetamidine + L-Glutamate (R04463, EC 6.3.5.3). Catalysed by phosphoribosylformylglycinamidine synthase subunit PurS: purS (IRI77_17330); phosphoribosylformylglycinamidine synthase subunit PurQ / glutaminase: purQ (IRI77_27320); phosphoribosylformylglycinamidine synthase subunit PurL: purL (IRI77_27315).
5. 2-(Formamido)-N1-(5'-phosphoribosyl)acetamidine <=> Aminoimidazole ribotide. ATP + 2-(Formamido)-N1-(5'-phosphoribosyl)acetamidine <=> ADP + Orthophosphate + Aminoimidazole ribotide (R04208, EC 6.3.3.1). Catalysed by phosphoribosylformylglycinamidine cyclo-ligase: IRI77_23395.
6. Aminoimidazole ribotide <=> 5-Carboxyamino-1-(5-phospho-D-ribosyl)imidazole. Reaction R07404. No gene is listed for this step.
7. 5-Carboxyamino-1-(5-phospho-D-ribosyl)imidazole <=> 1-(5-Phospho-D-ribosyl)-5-amino-4-imidazolecarboxylate (R07405, EC 5.4.99.18). Catalysed by 5-(carboxyamino)imidazole ribonucleotide mutase: purE (IRI77_17435).
8. 1-(5-Phospho-D-ribosyl)-5-amino-4-imidazolecarboxylate <=> 1-(5'-Phosphoribosyl)-5-amino-4-(N-succinocarboxamide)-imidazole. ATP + 1-(5-Phospho-D-ribosyl)-5-amino-4-imidazolecarboxylate + L-Aspartate <=> ADP + Orthophosphate + 1-(5'-Phosphoribosyl)-5-amino-4-(N-succinocarboxamide)-imidazole (R04591, EC 6.3.2.6). Catalysed by phosphoribosylaminoimidazole-succinocarboxamide synthase: IRI77_11045.
9. 1-(5'-Phosphoribosyl)-5-amino-4-(N-succinocarboxamide)-imidazole <=> 1-(5'-Phosphoribosyl)-5-amino-4-imidazolecarboxamide. 1-(5'-Phosphoribosyl)-5-amino-4-(N-succinocarboxamide)-imidazole <=> Fumarate + 1-(5'-Phosphoribosyl)-5-amino-4-imidazolecarboxamide (R04559, EC 4.3.2.2). Catalysed by adenylosuccinate lyase: IRI77_17380.
10. 1-(5'-Phosphoribosyl)-5-amino-4-imidazolecarboxamide <=> 1-(5'-Phosphoribosyl)-5-formamido-4-imidazolecarboxamide. 10-Formyltetrahydrofolate + 1-(5'-Phosphoribosyl)-5-amino-4-imidazolecarboxamide <=> Tetrahydrofolate + 1-(5'-Phosphoribosyl)-5-formamido-4-imidazolecarboxamide (R04560, EC 2.1.2.3). Catalysed by phosphoribosylaminoimidazolecarboxamide formyltransferase / IMP cyclohydrolase: purH (IRI77_12265).
11. 1-(5'-Phosphoribosyl)-5-formamido-4-imidazolecarboxamide <=> IMP. IMP + H2O <=> 1-(5'-Phosphoribosyl)-5-formamido-4-imidazolecarboxamide (R01127, EC 3.5.4.10). Catalysed by phosphoribosylaminoimidazolecarboxamide formyltransferase / IMP cyclohydrolase: purH.

[Methionine biosynthesis, aspartate => homoserine => methionine (module M00017, partly present)]
1. L-Aspartate <=> 4-Phospho-L-aspartate. Reaction R00480 (lysC, IRI77_23170), as in step 1 of module M00016.
2. 4-Phospho-L-aspartate <=> L-Aspartate 4-semialdehyde. Reaction R02291 (IRI77_24665, asd), as in step 2 of module M00016.
3. L-Aspartate 4-semialdehyde <=> L-Homoserine. Reaction R01773 (IRI77_18120, IRI77_30155, IRI77_23170), as in step 3 of module M00018. Alternatively: Reaction R01775 (IRI77_18120, IRI77_30155, IRI77_23170), as in step 3 of module M00018.
4. L-Homoserine <=> O-Succinyl-L-homoserine. Succinyl-CoA + L-Homoserine <=> CoA + O-Succinyl-L-homoserine (R01777, EC 2.3.1.46). Catalysed by homoserine O-acetyltransferase/O-succinyltransferase: IRI77_10220.
5. O-Succinyl-L-homoserine <=> L-Cystathionine. O-Succinyl-L-homoserine + L-Cysteine <=> L-Cystathionine + Succinate (R03260, EC 2.5.1.48). Catalysed by cystathionine gamma-synthase: IRI77_31805.
6. From the product of step 3: L-Homoserine <=> O-Phospho-L-homoserine. Reaction R01771 (IRI77_04530), as in step 4 of module M00018.
7. O-Phospho-L-homoserine <=> L-Cystathionine. Reaction R13363. No gene is listed for this step.
8. L-Cystathionine <=> L-Homocysteine. Reaction R01286. No gene is listed for this step.
9. L-Homocysteine <=> L-Methionine. 5-Methyltetrahydrofolate + L-Homocysteine <=> Tetrahydrofolate + L-Methionine (R00946, EC 2.1.1.13). Catalysed by 5-methyltetrahydrofolate--homocysteine methyltransferase: metH (IRI77_03675), IRI77_18150; methionine synthase / methylenetetrahydrofolate reductase (NADH): IRI77_06245. Alternatively: 5-Methyltetrahydropteroyltri-L-glutamate + L-Homocysteine <=> Tetrahydropteroyltri-L-glutamate + L-Methionine (R04405, EC 2.1.1.14). Catalysed by 5-methyltetrahydropteroyltriglutamate--homocysteine methyltransferase: IRI77_34245.

[Heme biosynthesis, plants and bacteria, glutamate => heme (module M00121, partly present)]
1. L-Glutamate <=> L-Glutamyl-tRNA(Glu). tRNA(Glu) + L-Glutamate + ATP <=> L-Glutamyl-tRNA(Glu) + Diphosphate + AMP (R05578, EC 6.1.1.17). Catalysed by glutamyl-tRNA synthetase: IRI77_31345.
2. L-Glutamyl-tRNA(Glu) <=> (S)-4-Amino-5-oxopentanoate. Reaction R04109 (IRI77_03825), as in step 1 of module M00926.
3. (S)-4-Amino-5-oxopentanoate <=> 5-Aminolevulinate. Reaction R02272 (IRI77_00095, hemL), as in step 2 of module M00926.
4. 5-Aminolevulinate <=> Porphobilinogen. Reaction R00036 (hemB), as in step 3 of module M00926.
5. Porphobilinogen <=> Hydroxymethylbilane. Reaction R00084 (hemC), as in step 4 of module M00926.
6. Hydroxymethylbilane <=> Uroporphyrinogen III. Reaction R03165 (IRI77_17815), as in step 5 of module M00926.
7. Uroporphyrinogen III <=> Coproporphyrinogen III. Reaction R03197 (IRI77_11985, IRI77_18640, hemE, IRI77_37320), as in step 6 of module M00926.
8. Coproporphyrinogen III <=> Protoporphyrinogen IX. Reaction R03220 or R06895. No gene is listed for this step.
9. Protoporphyrinogen IX <=> Protoporphyrin. Protoporphyrinogen IX + 3 Oxygen <=> Protoporphyrin + 3 Hydrogen peroxide (R03222, EC 1.3.3.4). Catalysed by protoporphyrinogen/coproporphyrinogen III oxidase: hemG.
10. Protoporphyrin <=> Heme. Protoporphyrin + Fe2+ <=> Heme + 2 H+ (R00310, EC 4.98.1.1). Catalysed by protoporphyrin/coproporphyrin ferrochelatase: IRI77_25090.

[Riboflavin biosynthesis, plants and bacteria, GTP => riboflavin/FMN/FAD (module M00125, partly present)]
1. GTP <=> 2,5-Diamino-6-(5-phospho-D-ribosylamino)pyrimidin-4(3H)-one. GTP + 4 H2O <=> Formate + 2,5-Diamino-6-(5-phospho-D-ribosylamino)pyrimidin-4(3H)-one + 2 Orthophosphate (R00425, EC 3.5.4.25). Catalysed by GTP cyclohydrolase II: ribA (IRI77_23570); 3,4-dihydroxy 2-butanone 4-phosphate synthase / GTP cyclohydrolase II: ribB (IRI77_32630).
2. 2,5-Diamino-6-(5-phospho-D-ribosylamino)pyrimidin-4(3H)-one <=> 5-Amino-6-(5'-phosphoribosylamino)uracil. 2,5-Diamino-6-(5-phospho-D-ribosylamino)pyrimidin-4(3H)-one + H2O <=> 5-Amino-6-(5'-phosphoribosylamino)uracil + Ammonia (R03459, EC 3.5.4.26). Catalysed by diaminohydroxyphosphoribosylaminopyrimidine deaminase / 5-amino-6-(5-phosphoribosylamino)uracil reductase: ribD (IRI77_07200).
3. 5-Amino-6-(5'-phosphoribosylamino)uracil <=> 5-Amino-6-(5'-phospho-D-ribitylamino)uracil. 5-Amino-6-(5'-phospho-D-ribitylamino)uracil + NADP+ <=> 5-Amino-6-(5'-phosphoribosylamino)uracil + NADPH + H+ (R03458, EC 1.1.1.193). Catalysed by diaminohydroxyphosphoribosylaminopyrimidine deaminase / 5-amino-6-(5-phosphoribosylamino)uracil reductase: ribD.
4. 5-Amino-6-(5'-phospho-D-ribitylamino)uracil <=> 5-Amino-6-(1-D-ribitylamino)uracil. Reaction R07280. No gene is listed for this step.
5. New starting compound: D-Ribulose 5-phosphate <=> L-3,4-Dihydroxybutan-2-one 4-phosphate. D-Ribulose 5-phosphate <=> L-3,4-Dihydroxybutan-2-one 4-phosphate + Formate (R07281, EC 4.1.99.12). Catalysed by 3,4-dihydroxy 2-butanone 4-phosphate synthase / GTP cyclohydrolase II: ribB.
6. 5-Amino-6-(1-D-ribitylamino)uracil + L-3,4-Dihydroxybutan-2-one 4-phosphate <=> 6,7-Dimethyl-8-(D-ribityl)lumazine. 5-Amino-6-(1-D-ribitylamino)uracil + L-3,4-Dihydroxybutan-2-one 4-phosphate <=> 6,7-Dimethyl-8-(D-ribityl)lumazine + 2 H2O + Orthophosphate (R04457, EC 2.5.1.78). Catalysed by 6,7-dimethyl-8-ribityllumazine synthase: IRI77_22445.
7. 6,7-Dimethyl-8-(D-ribityl)lumazine <=> Riboflavin. 2 6,7-Dimethyl-8-(D-ribityl)lumazine <=> Riboflavin + 5-Amino-6-(1-D-ribitylamino)uracil (R00066, EC 2.5.1.9). Catalysed by riboflavin synthase: IRI77_07195.
8. Riboflavin <=> FMN. ATP + Riboflavin <=> ADP + FMN (R00549, EC 2.7.1.26). Catalysed by riboflavin kinase / FMN adenylyltransferase: ribF (IRI77_34990).
9. FMN <=> FAD. ATP + FMN <=> Diphosphate + FAD (R00161, EC 2.7.7.2). Catalysed by riboflavin kinase / FMN adenylyltransferase: ribF.

[Histidine biosynthesis, PRPP => histidine (module M00026, partly present)]
1. 5-Phospho-alpha-D-ribose 1-diphosphate <=> 1-(5-Phospho-D-ribosyl)-ATP. 1-(5-Phospho-D-ribosyl)-ATP + Diphosphate <=> ATP + 5-Phospho-alpha-D-ribose 1-diphosphate (R01071, EC 2.4.2.17). Catalysed by ATP phosphoribosyltransferase: IRI77_08620.
2. 1-(5-Phospho-D-ribosyl)-ATP <=> Phosphoribosyl-AMP. Reaction R04035. No gene is listed for this step.
3. Phosphoribosyl-AMP <=> 5-(5-Phospho-D-ribosylaminoformimino)-1-(5-phosphoribosyl)-imidazole-4-carboxamide. Reaction R04037. No gene is listed for this step.
4. 5-(5-Phospho-D-ribosylaminoformimino)-1-(5-phosphoribosyl)-imidazole-4-carboxamide <=> N-(5'-Phospho-D-1'-ribulosylformimino)-5-amino-1-(5''-phospho-D-ribosyl)-4-imidazolecarboxamide (R04640, EC 5.3.1.16). Catalysed by phosphoribosylformimino-5-aminoimidazole carboxamide ribotide isomerase: IRI77_08655.
5. N-(5'-Phospho-D-1'-ribulosylformimino)-5-amino-1-(5''-phospho-D-ribosyl)-4-imidazolecarboxamide <=> D-erythro-1-(Imidazol-4-yl)glycerol 3-phosphate. N-(5'-Phospho-D-1'-ribulosylformimino)-5-amino-1-(5''-phospho-D-ribosyl)-4-imidazolecarboxamide + L-Glutamine <=> D-erythro-1-(Imidazol-4-yl)glycerol 3-phosphate + 1-(5'-Phosphoribosyl)-5-amino-4-imidazolecarboxamide + L-Glutamate (R04558, EC 4.3.2.10). Catalysed by imidazole glycerol-phosphate synthase subunit HisF: hisF (IRI77_08650); imidazole glycerol-phosphate synthase subunit HisH: hisH (IRI77_08645).
6. D-erythro-1-(Imidazol-4-yl)glycerol 3-phosphate <=> 3-(Imidazol-4-yl)-2-oxopropyl phosphate. D-erythro-1-(Imidazol-4-yl)glycerol 3-phosphate <=> 3-(Imidazol-4-yl)-2-oxopropyl phosphate + H2O (R03457, EC 4.2.1.19). Catalysed by imidazoleglycerol-phosphate dehydratase: hisB (IRI77_08640).
7. 3-(Imidazol-4-yl)-2-oxopropyl phosphate <=> L-Histidinol phosphate. L-Histidinol phosphate + 2-Oxoglutarate <=> 3-(Imidazol-4-yl)-2-oxopropyl phosphate + L-Glutamate (R03243, EC 2.6.1.9). Catalysed by histidinol-phosphate aminotransferase: IRI77_06475, IRI77_08050, hisC (IRI77_08630), IRI77_21040, IRI77_31485.
8. L-Histidinol phosphate <=> L-Histidinol. L-Histidinol phosphate + H2O <=> L-Histidinol + Orthophosphate (R03013, EC 3.1.3.15). Catalysed by histidinol-phosphatase: IRI77_17945.
9. L-Histidinol <=> L-Histidinal. L-Histidinol + NAD+ <=> L-Histidinal + NADH + H+ (R03012, EC 1.1.1.23). Catalysed by histidinol dehydrogenase: hisD (IRI77_08625).
10. L-Histidinal <=> L-Histidine. L-Histidinal + H2O + NAD+ <=> L-Histidine + NADH + H+ (R01163, EC 1.1.1.23). Catalysed by histidinol dehydrogenase: hisD.

[Deoxyribonucleotide biosynthesis, ADP/GDP/CDP/UDP => dATP/dGTP/dCTP/dUTP (module M00053, partly present)]
1. ADP <=> dADP. dADP + Thioredoxin disulfide + H2O <=> Thioredoxin + ADP (R02017, EC 1.17.4.1). Catalysed by ribonucleoside-diphosphate reductase alpha chain: IRI77_11495.
2. dADP <=> dATP. ATP + dADP <=> ADP + dATP (R01137, EC 2.7.4.6). Catalysed by nucleoside-diphosphate kinase: ndk.
3. New starting compound: GDP <=> dGDP. dGDP + Thioredoxin disulfide + H2O <=> GDP + Thioredoxin (R02019, EC 1.17.4.1). Catalysed by ribonucleoside-diphosphate reductase alpha chain: IRI77_11495.
4. dGDP <=> dGTP. ATP + dGDP <=> ADP + dGTP (R01857, EC 2.7.4.6). Catalysed by nucleoside-diphosphate kinase: ndk.
5. New starting compound: CDP <=> dCDP. dCDP + Thioredoxin disulfide + H2O <=> Thioredoxin + CDP (R02024, EC 1.17.4.1). Catalysed by ribonucleoside-diphosphate reductase alpha chain: IRI77_11495.
6. dCDP <=> dCTP. ATP + dCDP <=> ADP + dCTP (R02326, EC 2.7.4.6). Catalysed by nucleoside-diphosphate kinase: ndk.
7. New starting compound: UDP <=> dUDP. dUDP + Thioredoxin disulfide + H2O <=> Thioredoxin + UDP (R02018, EC 1.17.4.1). Catalysed by ribonucleoside-diphosphate reductase alpha chain: IRI77_11495.
8. dUDP <=> dUTP. ATP + dUDP <=> ADP + dUTP (R02331, EC 2.7.4.6). Catalysed by nucleoside-diphosphate kinase: ndk.

[KDO2-lipid A biosynthesis, Raetz pathway, LpxL-LpxM type (module M00060, partly present)]
1. UDP-N-acetyl-alpha-D-glucosamine <=> UDP-3-O-(3-hydroxytetradecanoyl)-N-acetylglucosamine. (3R)-3-Hydroxytetradecanoyl-[acyl-carrier protein] + UDP-N-acetyl-alpha-D-glucosamine <=> Acyl-carrier protein + UDP-3-O-(3-hydroxytetradecanoyl)-N-acetylglucosamine (R04567, EC 2.3.1.129). Catalysed by UDP-N-acetylglucosamine acyltransferase: lpxA (IRI77_24640), lpxA (IRI77_29795).
2. UDP-3-O-(3-hydroxytetradecanoyl)-N-acetylglucosamine <=> UDP-3-O-(3-hydroxytetradecanoyl)-D-glucosamine. UDP-3-O-(3-hydroxytetradecanoyl)-N-acetylglucosamine + H2O <=> UDP-3-O-(3-hydroxytetradecanoyl)-D-glucosamine + Acetate (R04587, EC 3.5.1.108). Catalysed by UDP-3-O-[3-hydroxymyristoyl] N-acetylglucosamine deacetylase: IRI77_13905.
3. UDP-3-O-(3-hydroxytetradecanoyl)-D-glucosamine <=> UDP-2,3-bis(3-hydroxytetradecanoyl)glucosamine. UDP-3-O-(3-hydroxytetradecanoyl)-D-glucosamine + (3R)-3-Hydroxytetradecanoyl-[acyl-carrier protein] <=> UDP-2,3-bis(3-hydroxytetradecanoyl)glucosamine + Acyl-carrier protein (R04550, EC 2.3.1.191). Catalysed by UDP-3-O-[3-hydroxymyristoyl] glucosamine N-acyltransferase: lpxD (IRI77_29790), lpxD (IRI77_32095).
4. UDP-2,3-bis(3-hydroxytetradecanoyl)glucosamine <=> Lipid X. UDP-2,3-bis(3-hydroxytetradecanoyl)glucosamine + H2O <=> UMP + Lipid X (R04549, EC 3.6.1.54). Catalysed by UDP-2,3-diacylglucosamine hydrolase: lpxI (IRI77_24635).
5. UDP-2,3-bis(3-hydroxytetradecanoyl)glucosamine + Lipid X <=> Lipid A disaccharide. UDP-2,3-bis(3-hydroxytetradecanoyl)glucosamine + Lipid X <=> UDP + Lipid A disaccharide (R04606, EC 2.4.1.182). Catalysed by lipid-A-disaccharide synthase: lpxB (IRI77_19270).
6. Lipid A disaccharide <=> 2,3,2'3'-Tetrakis(3-hydroxytetradecanoyl)-D-glucosaminyl-1,6-beta-D-glucosamine 1,4'-bisphosphate. Reaction R04657. No gene is listed for this step.
7. 2,3,2'3'-Tetrakis(3-hydroxytetradecanoyl)-D-glucosaminyl-1,6-beta-D-glucosamine 1,4'-bisphosphate <=> 3-Deoxy-D-manno-octulosonyl-lipid IV(A). 2,3,2'3'-Tetrakis(3-hydroxytetradecanoyl)-D-glucosaminyl-1,6-beta-D-glucosamine 1,4'-bisphosphate + CMP-3-deoxy-D-manno-octulosonate <=> 3-Deoxy-D-manno-octulosonyl-lipid IV(A) + CMP (R04658, EC 2.4.99.12). Catalysed by 3-deoxy-D-manno-octulosonic-acid transferase: lpxK (IRI77_06990).
8. 3-Deoxy-D-manno-octulosonyl-lipid IV(A) <=> KDO2-lipid IVA. 3-Deoxy-D-manno-octulosonyl-lipid IV(A) + CMP-3-deoxy-D-manno-octulosonate <=> KDO2-lipid IVA + CMP (R05074, EC 2.4.99.13). Catalysed by 3-deoxy-D-manno-octulosonic-acid transferase: lpxK.
9. KDO2-lipid IVA <=> Lauroyl-KDO2-lipid IV(A). Dodecanoyl-[acyl-carrier protein] + KDO2-lipid IVA <=> Lauroyl-KDO2-lipid IV(A) + Acyl-carrier protein (R05146, EC 2.3.1.241). Catalysed by Kdo2-lipid IVA lauroyltransferase/acyltransferase: IRI77_06220.
10. Lauroyl-KDO2-lipid IV(A) <=> KDO2-lipid A. Reaction R05075. No gene is listed for this step.

[Pimeloyl-ACP biosynthesis, BioC-BioH pathway, malonyl-ACP => pimeloyl-ACP (module M00572, partly present)]
1. Malonyl-[acyl-carrier protein] <=> Malonyl-[acp] methyl ester. Reaction R09543. No gene is listed for this step.
2. Malonyl-[acp] methyl ester <=> 3-Ketoglutaryl-[acp] methyl ester. Malonyl-[acp] methyl ester + Malonyl-[acyl-carrier protein] <=> 3-Ketoglutaryl-[acp] methyl ester + CO2 + Acyl-carrier protein (R10115, EC 2.3.1.179). Catalysed by 3-oxoacyl-[acyl-carrier-protein] synthase II: fabF.
3. 3-Ketoglutaryl-[acp] methyl ester <=> 3-Hydroxyglutaryl-[acp] methyl ester. 3-Ketoglutaryl-[acp] methyl ester + NADPH + H+ <=> 3-Hydroxyglutaryl-[acp] methyl ester + NADP+ (R10116, EC 1.1.1.100). Catalysed by 3-oxoacyl-[acyl-carrier protein] reductase: fabG, IRI77_07670, IRI77_12025, IRI77_17840, IRI77_18430, IRI77_21890, IRI77_29275, IRI77_29960.
4. 3-Hydroxyglutaryl-[acp] methyl ester <=> Enoylglutaryl-[acp] methyl ester. 3-Hydroxyglutaryl-[acp] methyl ester <=> Enoylglutaryl-[acp] methyl ester + H2O (R10117, EC 4.2.1.59). Catalysed by 3-hydroxyacyl-[acyl-carrier-protein] dehydratase: fabZ.
5. Enoylglutaryl-[acp] methyl ester <=> Glutaryl-[acp] methyl ester. Enoylglutaryl-[acp] methyl ester + NADPH + H+ <=> Glutaryl-[acp] methyl ester + NADP+ (R10118, EC 1.3.1.10). Catalysed by enoyl-[acyl-carrier protein] reductase I: IRI77_19110.
6. Glutaryl-[acp] methyl ester <=> 3-Ketopimeloyl-[acp] methyl ester. Glutaryl-[acp] methyl ester + Malonyl-[acyl-carrier protein] <=> 3-Ketopimeloyl-[acp] methyl ester + CO2 + Acyl-carrier protein (R10119, EC 2.3.1.179). Catalysed by 3-oxoacyl-[acyl-carrier-protein] synthase II: fabF.
7. 3-Ketopimeloyl-[acp] methyl ester <=> 3-Hydroxypimeloyl-[acp] methyl ester. 3-Ketopimeloyl-[acp] methyl ester + NADPH + H+ <=> 3-Hydroxypimeloyl-[acp] methyl ester + NADP+ (R10120, EC 1.1.1.100). Catalysed by 3-oxoacyl-[acyl-carrier protein] reductase: fabG, IRI77_07670, IRI77_12025, IRI77_17840, IRI77_18430, IRI77_21890, IRI77_29275, IRI77_29960.
8. 3-Hydroxypimeloyl-[acp] methyl ester <=> Enoylpimeloyl-[acp] methyl ester. 3-Hydroxypimeloyl-[acp] methyl ester <=> Enoylpimeloyl-[acp] methyl ester + H2O (R10121, EC 4.2.1.59). Catalysed by 3-hydroxyacyl-[acyl-carrier-protein] dehydratase: fabZ.
9. Enoylpimeloyl-[acp] methyl ester <=> Pimeloyl-[acyl-carrier protein] methyl ester. Enoylpimeloyl-[acp] methyl ester + NADPH + H+ <=> Pimeloyl-[acyl-carrier protein] methyl ester + NADP+ (R10122, EC 1.3.1.10). Catalysed by enoyl-[acyl-carrier protein] reductase I: IRI77_19110.
10. Pimeloyl-[acyl-carrier protein] methyl ester <=> Pimeloyl-[acyl-carrier protein]. Reaction R09725. No gene is listed for this step.

[De novo pyrimidine biosynthesis, glutamine (+ PRPP) => UMP (module M00051, partly present)]
1. L-Glutamine <=> Carbamoyl phosphate. 2 ATP + L-Glutamine + HCO3- + H2O <=> 2 ADP + Orthophosphate + L-Glutamate + Carbamoyl phosphate (R00575, EC 6.3.5.5). Catalysed by carbamoyl-phosphate synthase large subunit: carB (IRI77_10240); carbamoyl-phosphate synthase small subunit: carA (IRI77_10235).
2. Carbamoyl phosphate <=> N-Carbamoyl-L-aspartate. Carbamoyl phosphate + L-Aspartate <=> Orthophosphate + N-Carbamoyl-L-aspartate (R01397, EC 2.1.3.2). Catalysed by aspartate carbamoyltransferase catalytic subunit: IRI77_18105.
3. N-Carbamoyl-L-aspartate <=> (S)-Dihydroorotate. (S)-Dihydroorotate + H2O <=> N-Carbamoyl-L-aspartate (R01993, EC 3.5.2.3). Catalysed by dihydroorotase: IRI77_00015, IRI77_08265, IRI77_18100.
4. (S)-Dihydroorotate <=> Orotate. (S)-Dihydroorotate + Fumarate <=> Orotate + Succinate (R01867, EC 1.3.98.1). Catalysed by dihydroorotate dehydrogenase (fumarate): IRI77_26680. Alternatively: (S)-Dihydroorotate + NAD+ <=> Orotate + H+ + NADH (R01869, EC 1.3.1.14). Catalysed by dihydroorotate dehydrogenase (NAD+) catalytic subunit: IRI77_17075.
5. Orotate + 5-Phospho-alpha-D-ribose 1-diphosphate <=> Orotidine 5'-phosphate. Orotidine 5'-phosphate + Diphosphate <=> Orotate + 5-Phospho-alpha-D-ribose 1-diphosphate (R01870, EC 2.4.2.10). Catalysed by orotate phosphoribosyltransferase: IRI77_04025, IRI77_18785.
6. Orotidine 5'-phosphate <=> UMP. Orotidine 5'-phosphate <=> UMP + CO2 (R00965, EC 4.1.1.23). Catalysed by orotidine-5'-phosphate decarboxylase: pyrF (IRI77_36925).

[C5 isoprenoid biosynthesis, non-mevalonate pathway (module M00096, partly present)]
1. D-Glyceraldehyde 3-phosphate + Pyruvate <=> 1-Deoxy-D-xylulose 5-phosphate. Reaction R05636. No gene is listed for this step.
2. 1-Deoxy-D-xylulose 5-phosphate <=> 2-C-Methyl-D-erythritol 4-phosphate. 2-C-Methyl-D-erythritol 4-phosphate + NADP+ <=> 1-Deoxy-D-xylulose 5-phosphate + NADPH + H+ (R05688, EC 1.1.1.267). Catalysed by 1-deoxy-D-xylulose-5-phosphate reductoisomerase: IRI77_24320.
3. 2-C-Methyl-D-erythritol 4-phosphate <=> 4-(Cytidine 5'-diphospho)-2-C-methyl-D-erythritol. 2-C-Methyl-D-erythritol 4-phosphate + CTP <=> 4-(Cytidine 5'-diphospho)-2-C-methyl-D-erythritol + Diphosphate (R05633, EC 2.7.7.60). Catalysed by 2-C-methyl-D-erythritol 4-phosphate cytidylyltransferase: ispD (IRI77_21340).
4. 4-(Cytidine 5'-diphospho)-2-C-methyl-D-erythritol <=> 2-Phospho-4-(cytidine 5'-diphospho)-2-C-methyl-D-erythritol. 4-(Cytidine 5'-diphospho)-2-C-methyl-D-erythritol + ATP <=> 2-Phospho-4-(cytidine 5'-diphospho)-2-C-methyl-D-erythritol + ADP (R05634, EC 2.7.1.148). Catalysed by 4-diphosphocytidyl-2-C-methyl-D-erythritol kinase: ispE (IRI77_07430).
5. 2-Phospho-4-(cytidine 5'-diphospho)-2-C-methyl-D-erythritol <=> 2-C-Methyl-D-erythritol 2,4-cyclodiphosphate. 2-Phospho-4-(cytidine 5'-diphospho)-2-C-methyl-D-erythritol <=> 2-C-Methyl-D-erythritol 2,4-cyclodiphosphate + CMP (R05637, EC 4.6.1.12). Catalysed by 2-C-methyl-D-erythritol 2,4-cyclodiphosphate synthase: IRI77_21335.
